KBase model GCF_001442535.1: Reactions with no subsystem (part 2 of 2)
Organism: Lysobacter antibioticus
195 reactions and 188 genes.

reaction | equation | compartment | EC | gene rule | PMID
15-methyl-3-hydroxy-hexa-decanoyl-ACP hydro-lyase | 15-methyl-3-hydroxy-hexa-decanoyl-ACP → H2O + 15-methyl-trans-hexa-dec-2-enoyl-ACP | cytosol | 4.2.1.0 | - | -
15-methyl-trans-hexa-dec-2-enoyl-ACP:NADP+ oxidoreductase (A-specific) | NADPH + H+ + 15-methyl-trans-hexa-dec-2-enoyl-ACP → NADP + 15-methyl-hexa-decanoyl-ACP | cytosol | 1.3.1.0 | - | -
4-methyl-3-oxo-pentanoyl-ACP:NADP+ oxidoreductase | NADPH + H+ + 4-methyl-3-oxo-pentanoyl-ACP ⇌ NADP + 4-methyl-3-hydroxy-pentanoyl-ACP | cytosol | 1.1.1.0 | GLA29479_RS04600 and GLA29479_RS21865 and GLA29479_RS12910 and GLA29479_RS22525 and GLA29479_RS04765 and GLA29479_RS03950 and GLA29479_RS21705 | -
4-methyl-3-oxo-hexanoyl-ACP:NADP+ oxidoreductase | NADPH + H+ + 4-methyl-3-oxo-hexanoyl-ACP ⇌ NADP + 4-methyl-3-hydroxy-hexanoyl-ACP | cytosol | 1.1.1.0 | GLA29479_RS04600 and GLA29479_RS21865 and GLA29479_RS12910 and GLA29479_RS22525 and GLA29479_RS04765 and GLA29479_RS03950 and GLA29479_RS21705 | -
4-methyl-3-hydroxy-hexanoyl-ACP hydro-lyase | 4-methyl-3-hydroxy-hexanoyl-ACP → H2O + 4-methyl-trans-hex-2-enoyl-ACP | cytosol | 4.2.1.0 | - | -
4-methyl-trans-hex-2-enoyl-ACP:NADP+ oxidoreductase (A-specific) | NADPH + H+ + 4-methyl-trans-hex-2-enoyl-ACP → NADP + 4-methyl-hexanoyl-ACP | cytosol | 1.3.1.0 | - | -
4-methyl-hexanoyl-ACP:malonyl-[acyl-carrier-protein] C-acyltransferase (decarboxylating) | Malonyl-acyl-carrierprotein- + 4-methyl-hexanoyl-ACP → CO2 + ACP + 6-methyl-3-oxo-octanoyl-ACP | cytosol | 2.3.1.0 | GLA29479_RS21695 and GLA29479_RS21715 | -
6-methyl-3-oxo-octanoyl-ACP:NADP+ oxidoreductase | NADPH + H+ + 6-methyl-3-oxo-octanoyl-ACP ⇌ NADP + 6-methyl-3-hydroxy-octanoyl-ACP | cytosol | 1.1.1.0 | GLA29479_RS04600 and GLA29479_RS21865 and GLA29479_RS12910 and GLA29479_RS22525 and GLA29479_RS04765 and GLA29479_RS03950 and GLA29479_RS21705 | -
6-methyl-3-hydroxy-octanoyl-ACP hydro-lyase | 6-methyl-3-hydroxy-octanoyl-ACP → H2O + 6-methyl-trans-oct-2-enoyl-ACP | cytosol | 4.2.1.0 | - | -
6-methyl-trans-oct-2-enoyl-ACP:NAD+ oxidoreductase (A-specific) | NADH + H+ + 6-methyl-trans-oct-2-enoyl-ACP → NAD + 6-methyl-octanoyl-ACP | cytosol | 1.3.1.0 | - | -
6-methyl-octanoyl-ACP:malonyl-[acyl-carrier-protein] C-acyltransferase (decarboxylating) | Malonyl-acyl-carrierprotein- + 6-methyl-octanoyl-ACP → CO2 + ACP + 8-methyl-3-oxo-decanoyl-ACP | cytosol | 2.3.1.0 | GLA29479_RS21695 and GLA29479_RS21715 | -
8-methyl-3-oxo-decanoyl-ACP:NADP+ oxidoreductase | NADPH + H+ + 8-methyl-3-oxo-decanoyl-ACP ⇌ NADP + 8-methyl-3-hydroxy-decanoyl-ACP | cytosol | 1.1.1.0 | GLA29479_RS04600 and GLA29479_RS21865 and GLA29479_RS12910 and GLA29479_RS22525 and GLA29479_RS04765 and GLA29479_RS03950 and GLA29479_RS21705 | -
8-methyl-3-hydroxy-decanoyl-ACP hydro-lyase | 8-methyl-3-hydroxy-decanoyl-ACP → H2O + 8-methyl-trans-dec-2-enoyl-ACP | cytosol | 4.2.1.0 | - | -
8-methyl-trans-dec-2-enoyl-ACP:NAD+ oxidoreductase (A-specific) | NADH + H+ + 8-methyl-trans-dec-2-enoyl-ACP → NAD + 8-methyl-decanoyl-ACP | cytosol | 1.3.1.0 | - | -
8-methyl-decanoyl-ACP:malonyl-[acyl-carrier-protein] C-acyltransferase (decarboxylating) | Malonyl-acyl-carrierprotein- + 8-methyl-decanoyl-ACP → CO2 + ACP + 10-methyl-3-oxo-dodecanoyl-ACP | cytosol | 2.3.1.0 | GLA29479_RS21695 and GLA29479_RS21715 | -
10-methyl-3-oxo-dodecanoyl-ACP:NADP+ oxidoreductase | NADPH + H+ + 10-methyl-3-oxo-dodecanoyl-ACP ⇌ NADP + 10-methyl-3-hydroxy-dodecanoyl-ACP | cytosol | 1.1.1.0 | GLA29479_RS04600 and GLA29479_RS21865 and GLA29479_RS12910 and GLA29479_RS22525 and GLA29479_RS04765 and GLA29479_RS03950 and GLA29479_RS21705 | -
10-methyl-3-hydroxy-dodecanoyl-ACP hydro-lyase | 10-methyl-3-hydroxy-dodecanoyl-ACP → H2O + 10-methyl-trans-dodec-2-enoyl-ACP | cytosol | 4.2.1.0 | - | -
10-methyl-trans-dodec-2-enoyl-ACP:NADP+ oxidoreductase (A-specific) | NADPH + H+ + 10-methyl-trans-dodec-2-enoyl-ACP → NADP + 10-methyl-dodecanoyl-ACP | cytosol | 1.3.1.0 | - | -
10-methyl-dodecanoyl-ACP:malonyl-[acyl-carrier-protein] C-acyltransferase (decarboxylating) | Malonyl-acyl-carrierprotein- + 10-methyl-dodecanoyl-ACP → CO2 + ACP + 12-methyl-3-oxo-tetra-decanoyl-ACP | cytosol | 2.3.1.0 | GLA29479_RS21695 and GLA29479_RS21715 | -
12-methyl-3-oxo-tetra-decanoyl-ACP:NADP+ oxidoreductase | NADPH + H+ + 12-methyl-3-oxo-tetra-decanoyl-ACP ⇌ NADP + 12-methyl-3-hydroxy-tetra-decanoyl-ACP | cytosol | 1.1.1.0 | GLA29479_RS04600 and GLA29479_RS21865 and GLA29479_RS12910 and GLA29479_RS22525 and GLA29479_RS04765 and GLA29479_RS03950 and GLA29479_RS21705 | -
12-methyl-3-hydroxy-tetra-decanoyl-ACP hydro-lyase | 12-methyl-3-hydroxy-tetra-decanoyl-ACP → H2O + 12-methyl-trans-tetra-dec-2-enoyl-ACP | cytosol | 4.2.1.0 | - | -
12-methyl-trans-tetra-dec-2-enoyl-ACP:NAD+ oxidoreductase (A-specific) | NADH + H+ + 12-methyl-trans-tetra-dec-2-enoyl-ACP → NAD + 12-methyl-tetra-decanoyl-ACP | cytosol | 1.3.1.0 | - | -
12-methyl-tetra-decanoyl-ACP:malonyl-[acyl-carrier-protein] C-acyltransferase (decarboxylating) | Malonyl-acyl-carrierprotein- + 12-methyl-tetra-decanoyl-ACP → CO2 + ACP + 14-methyl-3-oxo-hexa-decanoyl-ACP | cytosol | 2.3.1.0 | GLA29479_RS21695 and GLA29479_RS21715 | -
14-methyl-3-oxo-hexa-decanoyl-ACP:NADP+ oxidoreductase | NADPH + H+ + 14-methyl-3-oxo-hexa-decanoyl-ACP ⇌ NADP + 14-methyl-3-hydroxy-hexa-decanoyl-ACP | cytosol | 1.1.1.0 | GLA29479_RS04600 and GLA29479_RS21865 and GLA29479_RS12910 and GLA29479_RS22525 and GLA29479_RS04765 and GLA29479_RS03950 and GLA29479_RS21705 | -
14-methyl-3-hydroxy-hexa-decanoyl-ACP hydro-lyase | 14-methyl-3-hydroxy-hexa-decanoyl-ACP → H2O + 14-methyl-trans-hexa-dec-2-enoyl-ACP | cytosol | 4.2.1.0 | - | -
14-methyl-trans-hexa-dec-2-enoyl-ACP:NADP+ oxidoreductase (A-specific) | NADPH + H+ + 14-methyl-trans-hexa-dec-2-enoyl-ACP → NADP + 14-methyl-hexa-decanoyl-ACP | cytosol | 1.3.1.0 | - | -
citrate hydroxymutase | Citrate ⇌ Isocitrate | cytosol | 4.2.1.3 | GLA29479_RS08095 and GLA29479_RS08100 | -
DNA replication | → DNA replication | cytosol | - | GLA29479_RS23240 and GLA29479_RS05195 and GLA29479_RS06015 and GLA29479_RS18220 and GLA29479_RS05185 and GLA29479_RS23235 and GLA29479_RS21675 and GLA29479_RS17945 and GLA29479_RS18135 and GLA29479_RS06005 and GLA29479_RS03830 and GLA29479_RS17670 and GLA29479_RS06020 and GLA29479_RS02660 and GLA29479_RS10815 and GLA29479_RS13935 and GLA29479_RS20080 and GLA29479_RS05160 | -
rxn12008 | Isopentenyldiphosphate + all-trans-Heptaprenyl diphosphate → PPi + H+ + Farnesylfarnesylgeraniol | cytosol | 2.5.1.- | GLA29479_RS02675 | -
aminopeptidase | H2O + gly-asp-L ⇌ Glycine + L-Aspartate | cytosol | 3.4.13.18 | (GLA29479_RS19035 and GLA29479_RS06930) or GLA29479_RS19155 or GLA29479_RS16860 or GLA29479_RS13435 or GLA29479_RS16860 | -
Gly-Phe aminopeptidase | H2O + Gly-Phe ⇌ Glycine + L-Phenylalanine | cytosol | 3.4.11.2 | (GLA29479_RS06930 and GLA29479_RS19035) or GLA29479_RS19155 or GLA29479_RS16860 or GLA29479_RS13435 or GLA29479_RS16860 | -
aminopeptidase | H2O + L-alanylglycine ⇌ Glycine + L-Alanine | cytosol | 3.4.13.18 | (GLA29479_RS06930 and GLA29479_RS19035) or GLA29479_RS19155 or GLA29479_RS16860 or GLA29479_RS13435 or GLA29479_RS16860 | -
Gly-Try aminopeptidase | H2O + Gly-Tyr ⇌ Glycine + L-Tyrosine | cytosol | 3.4.11.2 | (GLA29479_RS19035 and GLA29479_RS06930) or GLA29479_RS19155 or GLA29479_RS16860 or GLA29479_RS13435 or GLA29479_RS16860 | -
aminopeptidase | H2O + Gly-Gln ⇌ Glycine + L-Glutamine | cytosol | 3.4.13.18 | (GLA29479_RS19035 and GLA29479_RS06930) or GLA29479_RS19155 or GLA29479_RS16860 or GLA29479_RS13435 or GLA29479_RS16860 | -
Gly-Cys aminopeptidase | H2O + Gly-Cys ⇌ Glycine + L-Cysteine | cytosol | 3.4.11.2 | (GLA29479_RS19035 and GLA29479_RS06930) or GLA29479_RS19155 or GLA29479_RS16860 or GLA29479_RS13435 or GLA29479_RS16860 | -
methionyl aminopeptidase | H2O + gly-glu-L ⇌ L-Glutamate + Glycine | cytosol | - | (GLA29479_RS19035 and GLA29479_RS06930) or GLA29479_RS19155 or GLA29479_RS16860 or GLA29479_RS13435 or GLA29479_RS16860 | -
10-Formyltetrahydrofolate:L-glutamate ligase (ADP-forming) | ATP + L-Glutamate + 10-Formyltetrahydrofolate → ADP + Phosphate + H+ + 10-Formyl-THF-L-glutamate | cytosol | 6.3.2.12, 6.3.2.17 | GLA29479_RS04375 | -
methionyl aminopeptidase | H2O + ala-L-glu-L ⇌ L-Glutamate + L-Alanine | cytosol | - | (GLA29479_RS06930 and GLA29479_RS19035) or GLA29479_RS19155 or GLA29479_RS16860 or GLA29479_RS13435 or GLA29479_RS16860 | -
4-Hydroxy-L-glutamate:2-oxoglutarate aminotransferase | 2-Oxoglutarate + 4-Hydroxy-L-glutamate ⇌ L-Glutamate + 4-Hydroxy-2-oxoglutarate | cytosol | 2.6.1.23 | GLA29479_RS03540 and GLA29479_RS14850 and GLA29479_RS18255 | -
gamma-glutamyltranspeptidase family protein | L-Glutamate + H+ + L-3-Cyanoalanine → H2O + CO2 + gamma-Glutamyl-3-aminopropiononitrile | cytosol | 2.3.2.2 | GLA29479_RS02220 | -
methionyl aminopeptidase | H2O + ala-L-Thr-L ⇌ L-Alanine + L-Threonine | cytosol | - | (GLA29479_RS19035 and GLA29479_RS06930) or GLA29479_RS19155 or GLA29479_RS16860 or GLA29479_RS13435 or GLA29479_RS16860 | -
aminopeptidase | H2O + Ala-Gln ⇌ L-Alanine + L-Glutamine | cytosol | 3.4.13.18 | (GLA29479_RS19035 and GLA29479_RS06930) or GLA29479_RS19155 or GLA29479_RS16860 or GLA29479_RS13435 or GLA29479_RS16860 | -
aminopeptidase | H2O + ala-L-asp-L ⇌ L-Alanine + L-Aspartate | cytosol | 3.4.13.18 | (GLA29479_RS19035 and GLA29479_RS06930) or GLA29479_RS19155 or GLA29479_RS16860 or GLA29479_RS13435 or GLA29479_RS16860 | -
aminopeptidase | H2O + Ala-His ⇌ L-Alanine + L-Histidine | cytosol | 3.4.13.18 | (GLA29479_RS19035 and GLA29479_RS06930) or GLA29479_RS19155 or GLA29479_RS16860 or GLA29479_RS13435 or GLA29479_RS16860 | -
methionyl aminopeptidase | H2O + H+ + met-L-ala-L ⇌ L-Alanine + L-Methionine | cytosol | - | (GLA29479_RS06930 and GLA29479_RS19035) or GLA29479_RS19155 or GLA29479_RS16860 or GLA29479_RS13435 or GLA29479_RS16860 | -
aminopeptidase | H2O + Gly-Met ⇌ Glycine + L-Methionine | cytosol | 3.4.13.18 | (GLA29479_RS06930 and GLA29479_RS19035) or GLA29479_RS19155 or GLA29479_RS16860 or GLA29479_RS13435 or GLA29479_RS16860 | -
Gly-Leu aminopeptidase | H2O + Gly-Leu ⇌ Glycine + L-Leucine | cytosol | 3.4.11.2 | (GLA29479_RS06930 and GLA29479_RS19035) or GLA29479_RS19155 or GLA29479_RS16860 or GLA29479_RS13435 or GLA29479_RS16860 | -
methionyl aminopeptidase | H2O + gly-asn-L ⇌ Glycine + L-Asparagine | cytosol | - | (GLA29479_RS19035 and GLA29479_RS06930) or GLA29479_RS19155 or GLA29479_RS16860 or GLA29479_RS13435 or GLA29479_RS16860 | -
L-phenylalanine,tetrahydrobiopterin:oxygen oxidoreductase(4-hydroxylating) | O2 + L-Phenylalanine + Tetrahydrobiopterin → L-Tyrosine + 4a-Hydroxytetrahydrobiopterin | cytosol | 1.14.16.1 | GLA29479_RS05785 | -
4a-hydroxytetrahydrobiopterin hydro-lyase | 4a-Hydroxytetrahydrobiopterin ⇌ H2O + Dihydrobiopterin | cytosol | 4.2.1.96 | GLA29479_RS20995 | -
Methyltransferase | S-Adenosyl-L-methionine + Tetrahydropteroyltri-L-glutamate → S-Adenosyl-homocysteine + H+ + 5-Methyltetrahydropteroyltri-L-glutamate | cytosol | 2.1.1.- | GLA29479_RS21195 | -
4-methyl-pentanoyl-ACP:malonyl-[acyl-carrier-protein] C-acyltransferase (decarboxylating) | Malonyl-acyl-carrierprotein- + 4-methyl-pentanoyl-ACP → CO2 + ACP + 6-methyl-3-oxo-heptanoyl-ACP | cytosol | 2.3.1.0 | GLA29479_RS21695 and GLA29479_RS21715 | -
6-methyl-3-oxo-heptanoyl-ACP:NADP+ oxidoreductase | NADPH + H+ + 6-methyl-3-oxo-heptanoyl-ACP ⇌ NADP + 6-methyl-3-hydroxy-heptanoyl-ACP | cytosol | 1.1.1.0 | GLA29479_RS04600 and GLA29479_RS21865 and GLA29479_RS12910 and GLA29479_RS22525 and GLA29479_RS04765 and GLA29479_RS03950 and GLA29479_RS21705 | -
NAD kinase (dTTP) | NAD + TTP ⇌ NADP + H+ + dTDP | cytosol | 2.7.1.23 | GLA29479_RS04915 | -
methionyl aminopeptidase | H2O + gly-pro-L → Glycine + L-Proline | cytosol | - | (GLA29479_RS19035 and GLA29479_RS06930) or GLA29479_RS19155 or GLA29479_RS16860 or GLA29479_RS13435 or GLA29479_RS16860 | -
(S)-2-methylbutanoyl-CoA:oxygen 2,3-oxidoreductase | O2 + 2 2-Methylbutyryl-CoA → 2 H2O + 2 Tiglyl-CoA | cytosol | 1.3.99.2 | GLA29479_RS04925 and GLA29479_RS19310 | -
FACOAL150(anteiso) | ATP + CoA + fa4 → PPi + AMP + fa4coa | cytosol | 6.2.1.3 | GLA29479_RS07520 and GLA29479_RS12575 and GLA29479_RS08085 and GLA29479_RS14285 and GLA29479_RS07565 and GLA29479_RS13060 and GLA29479_RS07530 | -
6-methyl-heptanoyl-ACP:malonyl-[acyl-carrier-protein] C-acyltransferase (decarboxylating) | Malonyl-acyl-carrierprotein- + 6-methyl-heptanoyl-ACP → CO2 + ACP + 8-methyl-3-oxo-nonanoyl-ACP | cytosol | 2.3.1.0 | GLA29479_RS21695 and GLA29479_RS21715 | -
8-methyl-3-oxo-nonanoyl-ACP:NADP+ oxidoreductase | NADPH + H+ + 8-methyl-3-oxo-nonanoyl-ACP ⇌ NADP + 8-methyl-3-hydroxy-nonanoyl-ACP | cytosol | 1.1.1.0 | GLA29479_RS04600 and GLA29479_RS21865 and GLA29479_RS12910 and GLA29479_RS22525 and GLA29479_RS04765 and GLA29479_RS03950 and GLA29479_RS21705 | -
NCAIR synthetase and NCAIR mutase | ATP + H2CO3 + AIR → ADP + Phosphate + H+ + 5'-Phosphoribosyl-4-carboxy-5-aminoimidazole | cytosol | - | GLA29479_RS02350 and GLA29479_RS02355 | -
4-amino-5-hydroxymethyl-2-methylpyrimidine synthetase | H2O + AIR ⇌ 0.5 O2 + Phosphate + H+ + Glycolaldehyde + Toxopyrimidine | cytosol | - | GLA29479_RS15280 | -
Acetyl-CoA:carbon-dioxide ligase (ADP-forming) | Acetyl-CoA + Carboxybiotin-carboxyl-carrier protein → Malonyl-CoA + Holo-[carboxylase] | cytosol | 6.4.1.2 | GLA29479_RS00840 and GLA29479_RS20085 | -
guanylate kinase (GMP:dATP) | H+ + dATP + GMP ⇌ GDP + dADP | cytosol | - | GLA29479_RS18530 | -
RNA transcription | → RNA transcription | cytosol | - | GLA29479_RS15070 and GLA29479_RS00965 and GLA29479_RS15075 and GLA29479_RS22055 and GLA29479_RS20955 and GLA29479_RS17610 and GLA29479_RS06530 and GLA29479_RS14920 and GLA29479_RS06030 | -
Ferrocytochrome-c:oxygen oxidoreductase | O2 + 4 H+ + 4 Cytochrome c2+ ⇌ 2 H2O + 4 Cytochrome c3+ | cytosol | 1.7.2.1, 1.9.3.1 | GLA29479_RS17745 or GLA29479_RS17740 or GLA29479_RS17730 | -
aldehyde dehydrogenase (aminoacetaldehyde, NAD) | H2O + NAD + Aminoacetaldehyde → NADH + Glycine + 2 H+ | cytosol | - | GLA29479_RS01515 and GLA29479_RS14370 | -
aminopeptidase | H2O + Ala-Leu → L-Alanine + L-Leucine | cytosol | 3.4.13.18 | (GLA29479_RS06930 and GLA29479_RS19035) or GLA29479_RS19155 or GLA29479_RS16860 or GLA29479_RS13435 or GLA29479_RS16860 | -
FACOAL170(anteiso) | ATP + CoA + fa12 → PPi + AMP + fa12coa | cytosol | 6.2.1.3 | GLA29479_RS07520 and GLA29479_RS12575 and GLA29479_RS08085 and GLA29479_RS14285 and GLA29479_RS07565 and GLA29479_RS13060 and GLA29479_RS07530 | -
2-octaprenyl-6-methoxyphenol hydroxylase | O2 + 2-Octaprenyl-6-methoxyphenol → H2O + 2-Octaprenyl-6-methoxy-1,4-benzoquinone | cytosol | - | GLA29479_RS16005 | -
Protein biosynthesis | → Protein biosynthesis | cytosol | - | GLA29479_RS08065 and GLA29479_RS15060 and GLA29479_RS06665 and GLA29479_RS18475 and GLA29479_RS06935 and GLA29479_RS09265 and GLA29479_RS15085 and GLA29479_RS14975 and GLA29479_RS04720 and GLA29479_RS12430 and GLA29479_RS06025 and GLA29479_RS15045 and GLA29479_RS04745 and GLA29479_RS14445 and GLA29479_RS18850 and GLA29479_RS04715 and GLA29479_RS20100 and GLA29479_RS22110 and GLA29479_RS15035 and GLA29479_RS14440 and GLA29479_RS15005 and GLA29479_RS19720 and GLA29479_RS05365 and GLA29479_RS15090 and GLA29479_RS14985 and GLA29479_RS04725 and GLA29479_RS19170 and GLA29479_RS08650 and GLA29479_RS16105 and GLA29479_RS06245 and GLA29479_RS06525 and GLA29479_RS21720 and GLA29479_RS06640 and GLA29479_RS14980 and GLA29479_RS14950 and GLA29479_RS14955 and GLA29479_RS21345 and GLA29479_RS06425 and GLA29479_RS14965 and GLA29479_RS14945 and GLA29479_RS13950 and GLA29479_RS00995 and GLA29479_RS15040 and GLA29479_RS18870 and GLA29479_RS06670 and GLA29479_RS15065 and GLA29479_RS05360 and GLA29479_RS14990 and GLA29479_RS15025 and GLA29479_RS14970 and GLA29479_RS09505 and GLA29479_RS15000 and GLA29479_RS14485 and GLA29479_RS14930 and GLA29479_RS19785 and GLA29479_RS15080 and GLA29479_RS04340 and GLA29479_RS14915 and GLA29479_RS18845 and GLA29479_RS21140 and GLA29479_RS18860 and GLA29479_RS14925 and GLA29479_RS15010 and GLA29479_RS18855 and GLA29479_RS17655 and GLA29479_RS15030 and GLA29479_RS15020 and GLA29479_RS14935 and GLA29479_RS06510 and GLA29479_RS06655 and GLA29479_RS15015 and GLA29479_RS09270 and GLA29479_RS14995 and GLA29479_RS14960 | -
12-methyl-tridecanoyl-ACP:malonyl-[acyl-carrier-protein] C-acyltransferase (decarboxylating) | Malonyl-acyl-carrierprotein- + 12-methyl-tridecanoyl-ACP → CO2 + ACP + 14-methyl-3-oxo-pentadecanoyl-ACP | cytosol | 2.3.1.0 | GLA29479_RS21695 and GLA29479_RS21715 | -
14-methyl-3-oxo-pentadecanoyl-ACP:NADP+ oxidoreductase | NADPH + H+ + 14-methyl-3-oxo-pentadecanoyl-ACP ⇌ NADP + 14-methyl-3-hydroxy-pentadecanoyl-ACP | cytosol | 1.1.1.0 | GLA29479_RS04600 and GLA29479_RS21865 and GLA29479_RS12910 and GLA29479_RS22525 and GLA29479_RS04765 and GLA29479_RS03950 and GLA29479_RS21705 | -
Adenosine 3',5'-bisphosphate 3'-phosphohydrolase | H2O + Adenosine 3-5-bisphosphate → Phosphate + AMP | cytosol | 3.1.3.7 | GLA29479_RS20725 | -
2-Acetolactate methylmutase | ALCTT ⇌ 2-Oxo-3-hydroxyisovalerate | cytosol | 5.4.99.3 | GLA29479_RS15315 | -
3-Oxooctodecanoyl-ACP:malonyl-[acyl-carrier-protein] C-acyltransferase (decarboxylating) | hexadecanoyl-acp + Malonyl-acyl-carrierprotein- → CO2 + ACP + 3-Oxooctodecanoyl-ACP | cytosol | 2.3.1.0 | GLA29479_RS21695 and GLA29479_RS21715 | -
3-Hydroxyoctodecanoyl-ACP:NADP+ oxidoreductase | NADPH + H+ + 3-Oxooctodecanoyl-ACP ⇌ NADP + 3-Hydroxyoctodecanoyl-ACP | cytosol | 1.1.1.0 | GLA29479_RS04600 and GLA29479_RS21865 and GLA29479_RS12910 and GLA29479_RS22525 and GLA29479_RS04765 and GLA29479_RS03950 and GLA29479_RS21705 | -
rxn04132 | H2O + 5-Hydroxyisourate → CO2 + H+ + (R)-Allantoin | cytosol | - | - | -
D-mannose-6-phosphate aldose-ketose-isomerase | D-mannose-6-phosphate ⇌ D-fructose-6-phosphate | cytosol | 5.3.1.8 | GLA29479_RS09825 | -
D-glucose-6-phosphate aldose-ketose-isomerase | D-glucose-6-phosphate ⇌ D-fructose-6-phosphate | cytosol | 5.3.1.9 | GLA29479_RS06295 | -
FACOAL140(ISO) | ATP + CoA + fa1 → PPi + AMP + fa1coa | cytosol | 6.2.1.3 | GLA29479_RS07520 and GLA29479_RS12575 and GLA29479_RS08085 and GLA29479_RS14285 and GLA29479_RS07565 and GLA29479_RS13060 and GLA29479_RS07530 | -
beta-glucosidase (methyl-alpha-D-glucoside) | H2O + alpha-Methyl-D-glucoside ⇌ D-Glucose + Methanol | cytosol | 3.2.1.21 | GLA29479_RS05240 | -
beta-glucosidase | H2O + beta-Methylglucoside ⇌ D-Glucose + Methanol | cytosol | 3.2.1.21 | GLA29479_RS05240 | -
Glycerone phosphate phosphohydrolase (alkaline optimum) | H2O + Glycerone-phosphate → Phosphate + Glycerone | cytosol | 3.1.3.1, 3.1.3.2 | GLA29479_RS22950 and GLA29479_RS03960 and GLA29479_RS10820 and GLA29479_RS11150 and GLA29479_RS15240 | -
glycerol-3-phosphate: acyl-coa acyltransferase (16:0) | H+ + Glycerol-3-phosphate + Palmitoyl-CoA → CoA + 1-hexadecanoyl-sn-glycerol 3-phosphate | cytosol | 2.3.1.15 | GLA29479_RS05460 or GLA29479_RS09550 | -
palmitoyl-1-acylglycerol-3-phosphate O-acyltransferase | Palmitoyl-CoA + 1-hexadecanoyl-sn-glycerol 3-phosphate → CoA + 1,2-dihexadecanoyl-sn-glycerol 3-phosphate | cytosol | 2.3.1.51 | GLA29479_RS09930 and GLA29479_RS02270 | -
FACOAL170(ISO) | ATP + CoA + fa11 → PPi + AMP + fa11coa | cytosol | 6.2.1.3 | GLA29479_RS07520 and GLA29479_RS12575 and GLA29479_RS08085 and GLA29479_RS14285 and GLA29479_RS07565 and GLA29479_RS13060 and GLA29479_RS07530 | -
FACOAL150(ISO) | ATP + CoA + fa3 → PPi + AMP + fa3coa | cytosol | 6.2.1.3 | GLA29479_RS07520 and GLA29479_RS12575 and GLA29479_RS08085 and GLA29479_RS14285 and GLA29479_RS07565 and GLA29479_RS13060 and GLA29479_RS07530 | -
Dihydrolipoamide:NAD+ oxidoreductase | NAD + Dihydrolipoamide ⇌ NADH + H+ + Lipoamide | cytosol | 1.8.1.4 | GLA29479_RS05070 or GLA29479_RS10295 | -
rxn04133 | H2O + 5-Hydroxyisourate → CO2 + H+ + Allantoin | cytosol | - | - | -
Acetamide amidohydrolase | H2O + Acetamide → NH3 + Acetate | cytosol | 3.5.1.4 | GLA29479_RS11935 and GLA29479_RS12450 | -
8-methyl-nonanoyl-ACP:malonyl-[acyl-carrier-protein] C-acyltransferase (decarboxylating) | Malonyl-acyl-carrierprotein- + 8-methyl-nonanoyl-ACP → CO2 + ACP + 10-methyl-3-oxo-undecanoyl-ACP | cytosol | 2.3.1.0 | GLA29479_RS21695 and GLA29479_RS21715 | -
10-methyl-3-oxo-undecanoyl-ACP:NADP+ oxidoreductase | NADPH + H+ + 10-methyl-3-oxo-undecanoyl-ACP ⇌ NADP + 10-methyl-3-hydroxy-undecanoyl-ACP | cytosol | 1.1.1.0 | GLA29479_RS04600 and GLA29479_RS21865 and GLA29479_RS12910 and GLA29479_RS22525 and GLA29479_RS04765 and GLA29479_RS03950 and GLA29479_RS21705 | -
protein-dithiol:NADP+ oxidoreductase | NADP + Protein dithiol ⇌ NADPH + H+ + Protein disulfide | cytosol | 1.8.1.8 | GLA29479_RS08510 and GLA29479_RS09865 | -
2-Methylpropanoyl-CoA:oxygen 2,3-oxidoreductase | O2 + 2 Isobutyryl-CoA → 2 H2O + 2 Methacrylyl-CoA | cytosol | 1.3.99.2 | GLA29479_RS04925 and GLA29479_RS19310 | -
10-methyl-undecanoyl-ACP:malonyl-[acyl-carrier-protein] C-acyltransferase (decarboxylating) | Malonyl-acyl-carrierprotein- + 10-methyl-undecanoyl-ACP → CO2 + ACP + 12-methyl-3-oxo-tridecanoyl-ACP | cytosol | 2.3.1.0 | GLA29479_RS21695 and GLA29479_RS21715 | -
12-methyl-3-oxo-tridecanoyl-ACP:NADP+ oxidoreductase | NADPH + H+ + 12-methyl-3-oxo-tridecanoyl-ACP ⇌ NADP + 12-methyl-3-hydroxy-tridecanoyl-ACP | cytosol | 1.1.1.0 | GLA29479_RS04600 and GLA29479_RS21865 and GLA29479_RS12910 and GLA29479_RS22525 and GLA29479_RS04765 and GLA29479_RS03950 and GLA29479_RS21705 | -
menaquinone biosynthesis protein-related | 2-Oxoglutarate + H+ + Isochorismate → CO2 + Pyruvate + SHCHC | cytosol | 2.5.1.64, 4.1.1.71, 4.1.3.- | - | -
2-Acetolactate pyruvate-lyase (carboxylating) | TPP + ALCTT ⇌ Pyruvate + 2-Hydroxyethyl-ThPP | cytosol | 2.2.1.6 | GLA29479_RS15320 or GLA29479_RS15325 | -
(S)-2-Aceto-2-hydroxybutanoate pyruvate-lyase (carboxylating) | 2-Oxobutyrate + 2-Hydroxyethyl-ThPP ⇌ TPP + 2-Aceto-2-hydroxybutanoate | cytosol | 2.2.1.6 | GLA29479_RS15320 or GLA29479_RS15325 | -
peptide-methionine:thioredoxin-disulfide S-oxidoreductase | H2O + trdox + Peptide-L-methionine ⇌ trdrd + Peptide-L-methionine (R)-S-oxide | cytosol | 1.8.4.12 | GLA29479_RS21925 | -
hydrogen peroxide reductase (thioredoxin) | H2O2 + trdrd → 2 H2O + trdox | cytosol | 1.11.1.- | GLA29479_RS23270 | -